One subsystem of KBase model GCF_000973505.1, a genome-scale metabolic model of Blochmannia endosymbiont of Polyrhachis (Hedomyrma) turneri: 18 reactions and 11 genes.
The model file names no subsystems; reactions are grouped by the subsystem or pathway that their identifiers have in BiGG, VMH, KEGG or MetaCyc, so a group may be only a fragment of its pathway.

1. phosphoenolpyruvate:D-arabinose-5-phosphate C-(1-carboxyvinyl)transferase (phosphate-hydrolysing, 2-carboxy-2-oxoethyl-forming), EC 2.5.1.55, 4.1.2.16
   H2O + Phosphoenolpyruvate + D-Arabinose5-phosphate => Phosphate + 3-Deoxy-D-manno-octulosonate8-phosphate  (cytosol)
   Genes: BTURN675_RS01715

2. 3-Deoxy-D-manno-octulosonate-8-phosphate 8-phosphohydrolase, EC 3.1.3.45
   H2O + 3-Deoxy-D-manno-octulosonate8-phosphate => Phosphate + KDO  (cytosol)

3. CTP:3-deoxy-D-manno-octulosonate cytidylyltransferase, EC 2.7.7.38
   CTP + KDO => PPi + H+ + CMP-KDO  (cytosol)
   Genes: BTURN675_RS01810

4. CMP-3-deoxy-D-manno-oct-2-ulosonate:(KDO)-lipid IVA 3-deoxy-D-manno-oct-2-ulosonate transferase, EC 2.4.99.13
   CMP-KDO + KDO-lipid IV(A) => CMP + H+ + kdo2-lipid iva  (cytosol)

5. Endotoxin Synthesis (lauroyl transferase), EC 2.3.1.-, 2.3.1.241
   kdo2-lipid iva + Dodecanoyl-ACP => Lauroyl-KDO2-lipid IV(A) + ACP  (cytosol)
   Genes: BTURN675_RS01980

6. Endotoxin Synthesis (myristoyl transferase), EC 2.3.1.-
   Lauroyl-KDO2-lipid IV(A) + Myristoyl-ACP => kdo2-lipid a + ACP  (cytosol)

7. CMP-3-deoxy-D-manno-oct-2-ulosonate:lipid IVA 3-deoxy-D-manno-oct-2-ulosonate transferase, EC 2.4.99.12
   CMP-KDO + Lipid IV(A) => CMP + H+ + KDO-lipid IV(A)  (cytosol)

8. (R)-3-Hydroxytetradecanoly-[acyl-carrier-protein]:UDP-N-acetyl-glucosamine 3-O-(3-hydroxytetradecanoyl)transferase, EC 2.3.1.129
   UDP-N-acetylglucosamine + H+ + HMA => UDP-3-O-(beta-hydroxymyristoyl)-N-acetylglucosamine + ACP  (cytosol)
   Genes: BTURN675_RS01345

9. UDP-3-O-[(3R)-3-hydroxymyristoyl]-N-acetylglucosamine amidohydrolase, EC 3.5.1.108
   H2O + UDP-3-O-(beta-hydroxymyristoyl)-N-acetylglucosamine <=> Acetate + UDP-3-O-(beta-hydroxymyristoyl)-D-glucosamine  (cytosol)
   Genes: BTURN675_RS00690

10. (3R)-3-hydroxymyristoyl-[acyl-carrier protein]:UDP-3-O-[(3R)-3-hydroxymyristoyl]-alpha-D-glucosamine N-acetyltransferase, EC 2.3.1.191
   UDP-3-O-(beta-hydroxymyristoyl)-D-glucosamine + HMA => UDP-2,3-bis(3-hydroxytetradecanoyl)glucosamine + ACP  (cytosol)
   Genes: BTURN675_RS01355

11. UDP-2,3-bis(3-hydroxytetradecanoyl)glucosamine:2,3-bis-(3-hydroxytetradecanoyl)-alpha-D-glucosaminyl-1-phosphate 2,3-bis(3-hydroxytetradecanoyl)-glucosaminyltransferase, EC 2.4.1.182
   UDP-2,3-bis(3-hydroxytetradecanoyl)glucosamine + Lipid X <=> UDP + Lipid A disaccharide  (cytosol)
   Genes: BTURN675_RS01340

12. ATP:2,3,2',3'-tetrakis(3-hydroxytetradecanoyl)-D-glucosaminyl-beta-D-1,6-glucosaminyl-alpha-phosphate 4-O'-phosphotransferase, EC 2.7.1.130
   ATP + Lipid A disaccharide <=> ADP + H+ + Lipid IV(A)  (cytosol)
   Genes: BTURN675_RS01820

13. UDP-2,3-bis[(3R)-3-hydroxymyristoyl]-alpha-D-glucosamine 2,3-bis[(3R)-3-hydroxymyristoyl]-beta-D-glucosaminyl 1-phosphate phosphohydrolase, EC 3.6.1.54
   H2O + UDP-2,3-bis(3-hydroxytetradecanoyl)glucosamine => 2 H+ + UMP + Lipid X  (cytosol)
   Genes: BTURN675_RS01455

14. D-glycero-beta-D-manno-heptose-7-phosphate aldose-ketose-isomerase, EC 5.3.1.28
   Sedoheptulose7-phosphate => D-Glycero-D-manno-heptose7-phosphate  (cytosol)

15. ATP:D-glycero-beta-D-manno-heptose 7-phosphate 1-phosphotransferase, EC 2.7.1.167
   ATP + D-Glycero-D-manno-heptose7-phosphate => ADP + H+ + D-Glycero-D-manno-heptose1-7-bisphosphate  (cytosol)

16. D-glycero-beta-D-manno-heptose 1,7-bisphosphate 7-phosphohydrolase, EC 3.1.3.82
   H2O + D-Glycero-D-manno-heptose1-7-bisphosphate => Phosphate + D-Glycero-D-manno-heptose1-phosphate  (cytosol)
   Genes: BTURN675_RS01315

17. ATP:D-glycero-beta-D-manno-heptose 1-phosphate adenylyltransferase, EC 2.7.7.70
   ATP + D-Glycero-D-manno-heptose1-phosphate => PPi + ADP-D-glycero-D-manno-heptose  (cytosol)

18. ADP-D-glycero-D-manno-heptose 6-epimerase, EC 5.1.3.20
   ADP-D-glycero-D-manno-heptose <=> ADP-L-glycero-D-manno-heptose  (cytosol)
   Genes: BTURN675_RS03020

Genes: BTURN675_RS01820, BTURN675_RS01715, BTURN675_RS01315, BTURN675_RS01340, BTURN675_RS01355, BTURN675_RS00690, BTURN675_RS01810, BTURN675_RS01980, BTURN675_RS01345, BTURN675_RS01455, BTURN675_RS03020

Subsystem: Lipopolysaccharide biosynthesis